One subsystem of AGORA2 Neisseria flavescens SK114, a genome-scale metabolic model of Neisseria flavescens SK114, version 2.01: 5 reactions and 5 genes.
Reactions are grouped by the subsystem they have in other AGORA2 strains.

1. (5-Glutamyl)-peptide:amino-acid 5-glutamyltransferase, EC 2.3.2.2
   L-3-Cyanoalanine + L-glutamate + H+ ⇌ gamma-Glutamyl-beta-cyanoalanine + H2O  (cytoplasm)
   Genes: g.2606.peg.1695

2. (5-Glutamyl)-peptide:amino-acid 5-glutamyltransferase, EC 2.3.2.2
   L-3-Cyanoalanine + L-glutamate + 2 H+ → gamma-Glutamyl-3-aminopropiononitrile + CO2 + H2O  (cytoplasm)
   Genes: g.2606.peg.1695

3. Alanyl Aminopeptidase (Cys-Gly), EC 3.4.11.1, 3.4.11.2, 3.4.11.23, 3.4.13.-, 3.4.13.18
   L-cysteinylglycine + H2O → L-cysteine + Glycine  (cytoplasm)
   Genes: g.2606.peg.1436 or g.2606.peg.526 or g.2606.peg.573

4. Glutathione Synthetase, EC 6.3.2.3
   ATP + gamma-L-Glutamyl-L-cysteine + Glycine → ADP + Reduced glutathione + H+ + phosphate  (cytoplasm)
   Genes: g.2606.peg.82

5. Gamma-glutamyltransferase, EC 2.3.2.2
   L-cysteinylglycine + L-glutamate → Reduced glutathione + H2O  (cytoplasm)
   Genes: g.2606.peg.1695

Subsystem: Glutathione metabolism